Glycolysis/gluconeogenesis in Leyella stercorea DSM 18206
Subsystem of Prevotella_stercorea_DSM_18206 (opencobra/cobratoolbox), a genome-scale metabolic model of Leyella stercorea DSM 18206. It holds 20 reactions and 16 genes.

- D-Glycerate 2-phosphate <-> Water + Phosphoenolpyruvate in the cytosol. enolase (EC 4.2.1.11), encoded by g.23116.CDS.1334.
- proton + ADP + Phosphoenolpyruvate -> ATP + pyruvate in the cytosol. pyruvate kinase (EC 2.7.1.40), encoded by g.23116.CDS.518.
- hydrogenphosphate + ATP + pyruvate -> proton + AMP + Diphosphate + Phosphoenolpyruvate in the cytosol. Pyruvate,phosphate dikinase. (EC 2.7.9.1), encoded by g.23116.CDS.1200.
- beta D-glucose <-> D-glucose in the cytosol. aldose 1-epimerase (glucose), reversible, encoded by g.23116.CDS.1868.
- ATP + D-glucose -> proton + ADP + D-Glucose 6-phosphate in the cytosol. hexokinase (D-glucose:ATP) (EC 2.7.1.1, 2.7.1.2), encoded by g.23116.CDS.2247.
- D-Glucose 6-phosphate <-> beta-D-glucose 6-phosphate in the cytosol. alpha-D-Glucose 6-phosphate ketol-isomerase (EC 5.1.3.15, 5.3.1.9), encoded by g.23116.CDS.712.
- beta-D-glucose 6-phosphate <-> D-Fructose 6-phosphate in the cytosol. beta-D-Glucose 6-phosphate ketol-isomerase (EC 5.3.1.9), encoded by g.23116.CDS.712.
- ATP + D-Fructose 6-phosphate -> proton + ADP + D-Fructose 1,6-bisphosphate in the cytosol. phosphofructokinase (EC 2.7.1.11), encoded by g.23116.CDS.1679.
- D-Fructose 1,6-bisphosphate <-> Dihydroxyacetone phosphate + Glyceraldehyde 3-phosphate in the cytosol. fructose-bisphosphate aldolase (EC 4.1.2.13), encoded by g.23116.CDS.2434.
- Dihydroxyacetone phosphate <-> Glyceraldehyde 3-phosphate in the cytosol. triose-phosphate isomerase (EC 5.3.1.1), encoded by g.23116.CDS.1815.
- hydrogenphosphate + Nicotinamide adenine dinucleotide + Glyceraldehyde 3-phosphate <-> proton + Nicotinamide adenine dinucleotide - reduced + 3-Phospho-D-glyceroyl phosphate in the cytosol. glyceraldehyde-3-phosphate dehydrogenase (EC 1.2.1.12, 1.2.1.59), encoded by g.23116.CDS.1771.
- ATP + 3-Phospho-D-glycerate <-> ADP + 3-Phospho-D-glyceroyl phosphate in the cytosol. phosphoglycerate kinase (EC 2.7.2.3), encoded by g.23116.CDS.563.
- Water + D-Fructose 1,6-bisphosphate -> hydrogenphosphate + D-Fructose 6-phosphate in the cytosol. fructose-bisphosphatase (EC 3.1.3.11), encoded by g.23116.CDS.1673.
- D-Glucose 6-phosphate <-> D-Fructose 6-phosphate in the cytosol. glucose-6-phosphate isomerase (EC 5.3.1.9), encoded by g.23116.CDS.712.
- beta D-Glucose 1-phosphate <-> beta-D-glucose 6-phosphate in the cytosol. phosphoglucomutase, encoded by g.23116.CDS.396.
- D-Glucose 1-phosphate <-> D-Glucose 6-phosphate in the cytosol. phosphoglucomutase (EC 5.4.2.2, 5.4.2.5, 5.4.2.8), encoded by g.23116.CDS.899.
- ATP + beta D-glucose -> proton + ADP + beta-D-glucose 6-phosphate in the cytosol. ATPD-glucose 6-phosphotransferase, encoded by g.23116.CDS.2247.
- Nicotinamide adenine dinucleotide + dihydrolipoamide -> proton + Nicotinamide adenine dinucleotide - reduced + lipoamide in the cytosol. pyruvate dehydrogenase (dihydrolipoamide dehydrogenase), encoded by g.23116.CDS.2318.
- ATP + D-Tagatose 6-phosphate -> proton + ADP + D-Tagatose 1,6-biphosphate in the cytosol. Phosphofructokinase (EC 2.7.1.11, 2.7.1.144, 2.7.1.56), encoded by g.23116.CDS.1679.
- D-Glycerate 2-phosphate <-> 3-Phospho-D-glycerate in the cytosol. phosphoglycerate mutase (EC 5.4.2.1, 5.4.2.11, 5.4.2.12), encoded by g.23116.CDS.238.